filtered-Reactions.tbl (DriesClose/Validation-PaRMMoSaHN): colupulone and cohumulone biosynthesis
Organism: an organism or community that the file does not name
3 reactions.

1. Acetate:CoA ligase (AMP-forming), EC 6.2.1.1
   ATP + CoA + Acetate -> PPi + H+ + AMP + Acetyl-CoA  (cytosol)

2. ATP:acetate adenylyltransferase, EC 6.2.1.1
   ATP + Acetate -> PPi + Acetyl adenylate  (cytosol)

3. acetyl adenylate:CoA acetyltransferase, EC 6.2.1.1
   CoA + Acetyl adenylate -> H+ + AMP + Acetyl-CoA  (cytosol)